One subsystem of Path2Models BMID000000141442, a genome-scale metabolic model of Mycobacterium vanbaalenii (strain DSM 7251 / PYR-1): 28 reactions and 111 genes.
The model assigns no subsystems; reactions are grouped by the KEGG pathway of their KEGG reaction, so a group may be only a fragment of its pathway. Arrows are two-way because the pipeline did not curate directions.

- H(+) + crotonoyl-CoA(4-) + FADH2 <-> H(+) + butanoyl-CoA + FAD in the intracellular. Butanoyl-CoA:oxygen 2-oxidoreductase (EC 1.3.3.6, 1.3.8.1, 1.3.8.7, 1.3.99.-, 1.3.99.2, 1.3.99.3), encoded by Mvan_0221 or Mvan_1977 or Mvan_0116 or Mvan_0281 or Mvan_1906 or Mvan_4200 or Mvan_4205 or Mvan_4210 or Mvan_4847 or Mvan_5722 or Mvan_3808.
- H(+) + NADH(2-) + crotonoyl-CoA(4-) <-> butanoyl-CoA + NAD(+) in the intracellular. Butanoyl-CoA:(acceptor) 2,3-oxidoreductase (EC 1.3.1.44, 1.3.8.1, 1.3.99.2), encoded by Mvan_0221 or Mvan_1977 or Mvan_0116 or Mvan_0281 or Mvan_1906 or Mvan_3808 or Mvan_4200 or Mvan_4205 or Mvan_4210 or Mvan_4847 or Mvan_5722.
- H(+) + NADH(2-) + butanoyl-CoA <-> butanal + CoA + NAD(+) in the intracellular. butanal:NAD+ oxidoreductase (CoA-acylating) (EC 1.2.1.10, 1.2.1.57), encoded by Mvan_0443 or Mvan_0596 or Mvan_5235.
- H(+) + butanal + NADPH <-> butan-1-ol + NADP(+) in the intracellular. R03545 (EC 1.1.1.-), no gene assigned.
- H(+) + NADH(2-) + butanal <-> butan-1-ol + NAD(+) in the intracellular. R03544 (EC 1.1.1.-), no gene assigned.
- H(+) + NADH(2-) + acetoacetyl-CoA(4-) <-> (S)-3-hydroxybutanoyl-CoA(4-) + NAD(+) in the intracellular. (S)-3-Hydroxybutanoyl-CoA:NAD+ oxidoreductase (EC 1.1.1.157, 1.1.1.211, 1.1.1.35), encoded by Mvan_5066 or Mvan_0802.
- H2O + crotonoyl-CoA(4-) <-> (S)-3-hydroxybutanoyl-CoA(4-) in the intracellular. (S)-3-Hydroxybutanoyl-CoA hydro-lyase (EC 4.2.1.-, 4.2.1.116, 4.2.1.17, 4.2.1.55), encoded by Mvan_0780 or Mvan_1226 or Mvan_1270 or Mvan_1272 or Mvan_1990 or Mvan_2089 or Mvan_2320 or Mvan_2741 or Mvan_4005 or Mvan_4083 or Mvan_4579 or Mvan_4680 or Mvan_4681 or Mvan_4851 or Mvan_4992 or Mvan_5066 or Mvan_5216 or Mvan_5266 or Mvan_5613 or MetaCyc_GIWR_222_MONOMER or MetaCyc_GIWR_343_MONOMER or MetaCyc_GIWR_347_MONOMER or MetaCyc_GIWR_1634_MONOMER or MetaCyc_GIWR_1995_MONOMER or MetaCyc_GIWR_1996_MONOMER or MetaCyc_GIWR_1997_MONOMER or MetaCyc_GIWR_1999_MONOMER or MetaCyc_GIWR_2628_MONOMER or MetaCyc_GIWR_2896_MONOMER or MetaCyc_GIWR_3065_MONOMER or MetaCyc_GIWR_3425_MONOMER or MetaCyc_GIWR_3629_MONOMER or MetaCyc_GIWR_3966_MONOMER or MetaCyc_GIWR_4020_MONOMER or MetaCyc_GIWR_4171_MONOMER or MetaCyc_GIWR_4242_MONOMER or MetaCyc_GIWR_4265_MONOMER or MetaCyc_GIWR_4288_MONOMER or MetaCyc_GIWR_4628_MONOMER.
- (R)-3-hydroxybutanoyl-CoA(4-) <-> (S)-3-hydroxybutanoyl-CoA(4-) in the intracellular. (S)-3-Hydroxybutanoyl-CoA 3-epimerase (EC 5.1.2.3), encoded by Mvan_5066.
- H(+) + acetoacetyl-CoA(4-) + NADPH <-> (S)-3-hydroxybutanoyl-CoA(4-) + NADP(+) in the intracellular. (S)-3-Hydroxybutanoyl-CoA:NADP+ oxidoreductase (EC 1.1.1.157, 1.1.1.35), encoded by Mvan_0802 or Mvan_5066.
- 2 H(+) + succinate(2-) + NADPH <-> 4-oxobutanoate + H2O + NADP(+) in the intracellular. Succinate-semialdehyde:NADP+ oxidoreductase (EC 1.2.1.16, 1.2.1.79), encoded by Mvan_1844 or Mvan_4876 or MetaCyc_GIWR_2598_MONOMER or MetaCyc_GIWR_4919_MONOMER.
- H(+) + butanoyl-CoA + NADPH <-> butanal + CoA + NADP(+) in the intracellular. butanal:NADP+ oxidoreductase (CoA-acylating) (EC 1.2.1.10, 1.2.1.57), no gene assigned.
- 2 H(+) + NADH(2-) + succinate(2-) <-> 4-oxobutanoate + H2O + NAD(+) in the intracellular. Succinate-semialdehyde:NAD+ oxidoreductase (EC 1.2.1.16, 1.2.1.24), encoded by Mvan_1844 or Mvan_4876.
- (R)-3-hydroxybutanoate + NAD(+) <-> H(+) + NADH(2-) + acetoacetate in the intracellular. (R)-3-Hydroxybutanoate:NAD+ oxidoreductase (EC 1.1.1.30), encoded by Mvan_5299.
- acetoacetate + acetyl-CoA(4-) <-> (3S)-3-hydroxy-3-methylglutaryl-CoA(5-) in the intracellular. (S)-3-hydroxy-3-methylglutaryl-CoA acetoacetate-lyase (acetyl-CoA-forming) (EC 4.1.3.4), encoded by Mvan_1894.
- acetoacetate + succinyl-CoA(5-) <-> acetoacetyl-CoA(4-) + succinate(2-) in the intracellular. succinyl-CoA:acetoacetate CoA-transferase (EC 2.8.3.5), encoded by Mvan_4892 or Mvan_4893.
- CoA + acetoacetyl-CoA(4-) <-> 2 acetyl-CoA(4-) in the intracellular. Acetyl-CoA:acetyl-CoA C-acetyltransferase (EC 2.3.1.16, 2.3.1.9), encoded by Mvan_0260 or Mvan_0900 or Mvan_0916 or Mvan_1976 or Mvan_1988 or Mvan_3068 or Mvan_4305 or Mvan_4677 or Mvan_4866 or Mvan_4891 or Mvan_4939 or Mvan_5067 or Mvan_5222 or Mvan_5259 or Mvan_5282.
- CoA + pyruvate <-> acetyl-CoA(4-) + formate in the intracellular. Acetyl-CoA:formate C-acetyltransferase (EC 1.97.1.4, 2.3.1.54), encoded by Mvan_0794 or Mvan_0911 or Mvan_0912 or Mvan_1408 or Mvan_1409 or Mvan_1410 or Mvan_1619 or Mvan_3752 or Mvan_4084 or Mvan_4085 or Mvan_4086.
- H(+) + CO(2) + reduced ferredoxin + acetyl-CoA(4-) <-> CoA + oxidized ferredoxin + pyruvate in the intracellular. pyruvate:ferredoxin 2-oxidoreductase (CoA-acetylating) (EC 1.2.7.-, 1.2.7.1), encoded by Mvan_0794 or Mvan_0911 or Mvan_0912 or Mvan_1408 or Mvan_1409 or Mvan_1410 or Mvan_1619 or Mvan_3752 or Mvan_4084 or Mvan_4085 or Mvan_4086 or Mvan_4109.
- H(+) + 2 pyruvate <-> CO(2) + 2-acetyllactate in the intracellular. pyruvate:pyruvate acetaldehydetransferase (decarboxylating) (EC 2.2.1.6, 4.1.3.18), encoded by Mvan_2122 or Mvan_2123 or Mvan_5213 or MetaCyc_GIWR_2134_MONOMER or MetaCyc_GIWR_2135_MONOMER.
- H(+) + L-glutamate <-> CO(2) + 4-aminobutanoate in the intracellular. L-glutamate 1-carboxy-lyase (4-aminobutanoate-forming) (EC 4.1.1.15, 4.1.1.19), encoded by Mvan_1483 or MetaCyc_GIWR_1492_MONOMER.
- 4-oxobutanoate + L-glutamate <-> 4-aminobutanoate + 2-oxoglutarate in the intracellular. 4-aminobutanoate:2-oxoglutarate aminotransferase (EC 2.6.1.19), encoded by Mvan_1858 or Mvan_2581 or Mvan_2918 or MetaCyc_GIWR_1868_MONOMER or MetaCyc_GIWR_2599_MONOMER.
- 4-oxobutanoate + L-alanine zwitterion <-> 4-aminobutanoate + pyruvate in the intracellular. 4-aminobutyrate transaminase (pyruvate dependent) (EC 2.6.1.-, 2.6.1.96), encoded by Mvan_1858 or Mvan_2581 or Mvan_2918.
- acetyl-CoA(4-) + butyrate <-> butanoyl-CoA + acetate in the intracellular. Butanoyl-CoA:acetate CoA-transferase (EC 2.8.3.8), encoded by MetaCyc_GIWR_4935_MONOMER.
- diphosphate(3-) + acetoacetyl-CoA(4-) + AMP <-> CoA + acetoacetate + ATP in the intracellular. Acetoacetate:CoA ligase (AMP-forming) (EC 6.2.1.16), encoded by Mvan_5298.
- succinate(2-) + Ubiquinone <-> Ubiquinol + fumarate(2-) in the intracellular. Succinate:ubiquinone oxidoreductase (EC 1.3.5.1), encoded by Mvan_0283 or Mvan_0284 or Mvan_1586 or Mvan_1587 or Mvan_1588 or Mvan_1589.
- H(+) + NADH(2-) + (R)-acetoin <-> (R,R)-butane-2,3-diol + NAD(+) in the intracellular. (R,R)-Butane-2,3-diol:NAD+ oxidoreductase (EC 1.1.1.4), encoded by Mvan_0789.
- H(+) + NADH(2-) + butane-2,3-dione <-> (R)-acetoin + NAD(+) in the intracellular. (R)-Acetoin:NAD+ oxidoreductase (EC 1.1.1.303, 1.1.1.4, 1.1.1.5), encoded by Mvan_0789.
- H2O + crotonoyl-CoA(4-) <-> (R)-3-hydroxybutanoyl-CoA(4-) in the intracellular. (3R)-3-Hydroxybutanoyl-CoA hydro-lyase (EC 1.1.1.36, 4.2.1.55), encoded by MetaCyc_GIWR_4721_MONOMER.

Subsystem: Butanoate metabolism